Pathway: Biosynthesis of various plant secondary metabolites - Klebsiella pneumoniae 30684/NJST258_2
KEGG pathway kps00999
Organism: Klebsiella pneumoniae 30684/NJST258_2 (Prokaryotes > Bacteria > Enterobacteria > Klebsiella)
Genes are placed on KEGG's reference pathway by orthology. The organism may not use every step.
Class: Metabolism > Biosynthesis of other secondary metabolites

Reactions:
L-Methionine => S-Adenosyl-L-methionine. Orthophosphate + Diphosphate + S-Adenosyl-L-methionine <=> ATP + L-Methionine + H2O (R00177, EC 2.5.1.6). Catalysed by S-adenosylmethionine synthetase: KPNJ2_00888.
cis-beta-D-Glucosyl-2-hydroxycinnamate => cis-2-Hydroxycinnamate. cis-beta-D-Glucosyl-2-hydroxycinnamate + H2O <=> cis-2-Hydroxycinnamate + D-Glucose (R04998, EC 3.2.1.21). Catalysed by beta-glucosidase: KPNJ2_01757.
3-Dehydroshikimate => 3,5-Dehydroshikimate. 3-Dehydroshikimate + NADP+ <=> 3,5-Dehydroshikimate + NADPH + H+ (R12885, EC 1.1.1.25). Catalysed by shikimate dehydrogenase: KPNJ2_00497.
